Biosynthesis of nucleotide sugars - Pseudomonas sp. CCOS 191
KEGG pathway psec01250
Organism: Pseudomonas sp. CCOS 191 (Prokaryotes > Bacteria > other Gammaproteobacteria > Pseudomonas)
Projected from a reference pathway through KEGG orthologs, so not all of it need apply to this organism.
Class: Pathway map

UDP-MurNAc biosynthesis, Fru-6P => UDP-MurNAc (module M00995, complete in this genome):
(1) D-Fructose 6-phosphate => D-Glucosamine 6-phosphate. L-Glutamine + D-Fructose 6-phosphate <=> L-Glutamate + D-Glucosamine 6-phosphate (R00768, EC 2.6.1.16). Catalysed by glutamine---fructose-6-phosphate transaminase (isomerizing): CCOS191_1046, glmS (CCOS191_5283).
(2) D-Glucosamine 6-phosphate => alpha-D-Glucosamine 1-phosphate. alpha-D-Glucosamine 1-phosphate <=> D-Glucosamine 6-phosphate (R02060, EC 5.4.2.10). Catalysed by phosphoglucosamine mutase: glmM (CCOS191_0687).
(3) alpha-D-Glucosamine 1-phosphate => N-Acetyl-alpha-D-glucosamine 1-phosphate. Acetyl-CoA + alpha-D-Glucosamine 1-phosphate <=> CoA + N-Acetyl-alpha-D-glucosamine 1-phosphate (R05332, EC 2.3.1.157). Catalysed by bifunctional UDP-N-acetylglucosamine pyrophosphorylase / glucosamine-1-phosphate N-acetyltransferase: glmU (CCOS191_5285).
(4) N-Acetyl-alpha-D-glucosamine 1-phosphate => UDP-N-acetyl-alpha-D-glucosamine. UTP + N-Acetyl-alpha-D-glucosamine 1-phosphate <=> Diphosphate + UDP-N-acetyl-alpha-D-glucosamine (R00416, EC 2.7.7.23). Catalysed by bifunctional UDP-N-acetylglucosamine pyrophosphorylase / glucosamine-1-phosphate N-acetyltransferase: glmU.
(5) UDP-N-acetyl-alpha-D-glucosamine => UDP-N-acetyl-3-(1-carboxyvinyl)-D-glucosamine. Phosphoenolpyruvate + UDP-N-acetyl-alpha-D-glucosamine <=> UDP-N-acetyl-3-(1-carboxyvinyl)-D-glucosamine + Orthophosphate (R00660, EC 2.5.1.7). Catalysed by UDP-N-acetylglucosamine 1-carboxyvinyltransferase: murA (CCOS191_4323).
(6) UDP-N-acetyl-3-(1-carboxyvinyl)-D-glucosamine => UDP-N-acetylmuramate. UDP-N-acetylmuramate + NAD+ <=> UDP-N-acetyl-3-(1-carboxyvinyl)-D-glucosamine + NADH + H+ (R03191, EC 1.3.1.98). Catalysed by UDP-N-acetylmuramate dehydrogenase: murB (CCOS191_3775). Alternatively: UDP-N-acetylmuramate + NADP+ <=> UDP-N-acetyl-3-(1-carboxyvinyl)-D-glucosamine + NADPH + H+ (R03192, EC 1.3.1.98). Catalysed by UDP-N-acetylmuramate dehydrogenase: murB.

CMP-KDO biosynthesis, ribulose-5P => CMP-KDO (module M00063, complete in this genome):
(1) D-Ribulose 5-phosphate => D-Arabinose 5-phosphate. D-Arabinose 5-phosphate <=> D-Ribulose 5-phosphate (R01530, EC 5.3.1.13). Catalysed by arabinose-5-phosphate isomerase: kdsD (CCOS191_4330).
(2) D-Arabinose 5-phosphate => 3-Deoxy-D-manno-octulosonate 8-phosphate. 3-Deoxy-D-manno-octulosonate 8-phosphate + Orthophosphate <=> Phosphoenolpyruvate + D-Arabinose 5-phosphate + H2O (R03254, EC 2.5.1.55). Catalysed by 2-dehydro-3-deoxyphosphooctonate aldolase (KDO 8-P synthase): kdsA (CCOS191_1135).
(3) 3-Deoxy-D-manno-octulosonate 8-phosphate => 3-Deoxy-D-manno-octulosonate. 3-Deoxy-D-manno-octulosonate 8-phosphate + H2O <=> 3-Deoxy-D-manno-octulosonate + Orthophosphate (R03350, EC 3.1.3.45). Catalysed by 3-deoxy-D-manno-octulosonate 8-phosphate phosphatase (KDO 8-P phosphatase): CCOS191_4331.
(4) 3-Deoxy-D-manno-octulosonate => CMP-3-deoxy-D-manno-octulosonate. CTP + 3-Deoxy-D-manno-octulosonate <=> Diphosphate + CMP-3-deoxy-D-manno-octulosonate (R03351, EC 2.7.7.38). Catalysed by 3-deoxy-manno-octulosonate cytidylyltransferase (CMP-KDO synthetase): kdsB (CCOS191_3777).

dTDP-L-Rha biosynthesis, Glc-1P => dTDP-L-Rha (module M00793, complete in this genome):
(1) D-Glucose 1-phosphate => dTDP-glucose. dTTP + D-Glucose 1-phosphate <=> Diphosphate + dTDP-glucose (R02328, EC 2.7.7.24). Catalysed by glucose-1-phosphate thymidylyltransferase: rmlA2 (CCOS191_3863).
(2) dTDP-glucose => dTDP-4-oxo-6-deoxy-D-glucose. dTDP-glucose <=> dTDP-4-oxo-6-deoxy-D-glucose + H2O (R06513, EC 4.2.1.46). Catalysed by dTDP-glucose 4,6-dehydratase: rfbB (CCOS191_3865).
(3) dTDP-4-oxo-6-deoxy-D-glucose <=> dTDP-4-dehydro-beta-L-rhamnose (R06514, EC 5.1.3.13). Catalysed by dTDP-4-dehydrorhamnose 3,5-epimerase: rmlC (CCOS191_5278).
(4) dTDP-4-dehydro-beta-L-rhamnose => dTDP-L-rhamnose. dTDP-L-rhamnose + NADP+ <=> dTDP-4-dehydro-beta-L-rhamnose + NADPH + H+ (R02777, EC 1.1.1.133). Catalysed by dTDP-4-dehydrorhamnose reductase: rfbD (CCOS191_3864), CCOS191_4824.

UDP-L-FucNAc biosynthesis, UDP-GlcNAc => UDP-L-FucNAc (module M00923, complete in this genome):
(1) UDP-N-acetyl-alpha-D-glucosamine => UDP-2-acetamido-2,6-dideoxy-beta-L-arabino-hexos-4-ulose. UDP-N-acetyl-alpha-D-glucosamine <=> UDP-2-acetamido-2,6-dideoxy-beta-L-arabino-hexos-4-ulose + H2O (R09697, EC 4.2.1.115). Catalysed by UDP-N-acetylglucosamine 4,6-dehydratase: capD (CCOS191_3872).
(2) UDP-2-acetamido-2,6-dideoxy-beta-L-arabino-hexos-4-ulose <=> UDP-2-acetamido-2,6-dideoxy-beta-L-lyxo-4-hexulose (R12553, EC 1.1.1.367). Catalysed by UDP-2-acetamido-2,6-beta-L-arabino-hexul-4-ose reductase: CCOS191_3871.
(3) UDP-2-acetamido-2,6-dideoxy-beta-L-lyxo-4-hexulose => UDP-2-acetamido-2,6-dideoxy-beta-L-talose. UDP-2-acetamido-2,6-dideoxy-beta-L-lyxo-4-hexulose + NADPH + H+ <=> UDP-2-acetamido-2,6-dideoxy-beta-L-talose + NADP+ (R12552, EC 1.1.1.367). Catalysed by UDP-2-acetamido-2,6-beta-L-arabino-hexul-4-ose reductase: CCOS191_3871.
(4) UDP-2-acetamido-2,6-dideoxy-beta-L-talose <=> UDP-N-acetyl-beta-L-fucosamine (R10676, EC 5.1.3.28). Catalysed by UDP-N-acetyl-L-fucosamine synthase: CCOS191_3870.

UDP-MurNAc biosynthesis, anhMurNAc => UDP-MurNAc (module M00996, complete in this genome):
(1) 1,6-Anhydro-N-acetyl-beta-muramate => N-Acetylmuramic acid 6-phosphate. ATP + 1,6-Anhydro-N-acetyl-beta-muramate + H2O <=> ADP + N-Acetylmuramic acid 6-phosphate (R12755, EC 2.7.1.170). Catalysed by anhydro-N-acetylmuramic acid kinase: anmK (CCOS191_4888).
(2) N-Acetylmuramic acid 6-phosphate => N-Acetylmuramate. N-Acetylmuramic acid 6-phosphate + H2O <=> N-Acetylmuramate + Orthophosphate (R11785, EC 3.1.3.105). Catalysed by N-acetyl-D-muramate 6-phosphate phosphatase: gph2 (CCOS191_3887).
(3) N-Acetylmuramate => N-Acetylmuramic acid alpha-1-phosphate. N-Acetylmuramate + ATP <=> N-Acetylmuramic acid alpha-1-phosphate + ADP (R11024, EC 2.7.1.221). Catalysed by N-acetylmuramate 1-kinase: CCOS191_4917.
(4) N-Acetylmuramic acid alpha-1-phosphate => UDP-N-acetylmuramate. N-Acetylmuramic acid alpha-1-phosphate + UTP <=> UDP-N-acetylmuramate + Diphosphate (R11025, EC 2.7.7.99). Catalysed by N-acetyl-alpha-D-muramate 1-phosphate uridylyltransferase: CCOS191_4916.

UDP-Glc biosynthesis, Glc => UDP-Glc (module M00549, complete in this genome):
(1) alpha-D-Glucose => alpha-D-Glucose 6-phosphate. ATP + alpha-D-Glucose <=> ADP + alpha-D-Glucose 6-phosphate (R01786, EC 2.7.1.2). Catalysed by glucokinase: glk (CCOS191_1016).
(2) alpha-D-Glucose 6-phosphate => D-Glucose 1-phosphate. D-Glucose 1-phosphate <=> alpha-D-Glucose 6-phosphate (R00959, EC 5.4.2.2). Catalysed by phosphoglucomutase: celB (CCOS191_3001); phosphomannomutase / phosphoglucomutase: algC (CCOS191_5182).
(3) D-Glucose 1-phosphate => UDP-glucose. UTP + D-Glucose 1-phosphate <=> Diphosphate + UDP-glucose (R00289, EC 2.7.7.9). Catalysed by UTP--glucose-1-phosphate uridylyltransferase: galU (CCOS191_2072).

UDP-QuiNAc biosynthesis, UDP-GlcNAc => UDP-QuiNAc (module M01009, complete in this genome):
(1) UDP-N-acetyl-alpha-D-glucosamine => UDP-2-acetamido-4-dehydro-2,6-dideoxyglucose. UDP-N-acetyl-alpha-D-glucosamine <=> UDP-2-acetamido-4-dehydro-2,6-dideoxyglucose + H2O (R10266, EC 4.2.1.135). Catalysed by UDP-N-acetylglucosamine 4,6-dehydratase: CCOS191_3866.
(2) UDP-2-acetamido-4-dehydro-2,6-dideoxyglucose => UDP-2-acetamido-2,6-dideoxy-alpha-D-glucose. UDP-2-acetamido-4-dehydro-2,6-dideoxyglucose + NADPH + H+ <=> UDP-2-acetamido-2,6-dideoxy-alpha-D-glucose + NADP+ (R12556, EC 1.1.1.426). Catalysed by UDP-N-acetyl-alpha-D-quinovosamine dehydrogenase: galE (CCOS191_3868). Alternatively: UDP-2-acetamido-4-dehydro-2,6-dideoxyglucose + NADH + H+ <=> UDP-2-acetamido-2,6-dideoxy-alpha-D-glucose + NAD+ (R12760, EC 1.1.1.426). Catalysed by UDP-N-acetyl-alpha-D-quinovosamine dehydrogenase: galE.

GDP-Man biosynthesis, Fru-6P => GDP-Man (module M01000, complete in this genome):
(1) D-Fructose 6-phosphate <=> D-Mannose 6-phosphate. D-Mannose 6-phosphate <=> D-Fructose 6-phosphate (R00772, EC 5.3.1.8). Catalysed by mannose-1-phosphate guanylyltransferase / mannose-6-phosphate isomerase: algA (CCOS191_0901), manC (CCOS191_3602).
(2) D-Mannose 6-phosphate <=> D-Mannose 1-phosphate (R01818, EC 5.4.2.8). Catalysed by phosphomannomutase / phosphoglucomutase: algC.
(3) D-Mannose 1-phosphate => GDP-mannose. GTP + D-Mannose 1-phosphate <=> Diphosphate + GDP-mannose (R00885, EC 2.7.7.13). Catalysed by mannose-1-phosphate guanylyltransferase / mannose-6-phosphate isomerase: algA, manC.

UDP-GlcA/GalA biosynthesis, UDP-Glc => UDP-GlcA => UDP-GalA (module M00999, complete in this genome):
(1) UDP-glucose => UDP-glucuronate. UDP-glucose + H2O + 2 NAD+ <=> UDP-glucuronate + 2 NADH + 2 H+ (R00286, EC 1.1.1.22). Catalysed by UDPglucose 6-dehydrogenase: udg1 (CCOS191_0740), udg2 (CCOS191_2835).
(2) UDP-glucuronate <=> UDP-D-galacturonate (R01385, EC 5.1.3.6). Catalysed by UDP-glucuronate 4-epimerase: CCOS191_0739, CCOS191_2836.

ADP-LDmanHep biosynthesis, sedoheptulose-7P => ADP-LDmanHep (module M00064, partly present):
(1) Sedoheptulose 7-phosphate <=> D-glycero-beta-D-manno-Heptose 7-phosphate (R05645, EC 5.3.1.28). Catalysed by D-sedoheptulose 7-phosphate isomerase: gmhA (CCOS191_4406).
(2) D-glycero-beta-D-manno-Heptose 7-phosphate => D-glycero-beta-D-manno-Heptose 1,7-bisphosphate. ATP + D-glycero-beta-D-manno-Heptose 7-phosphate <=> ADP + D-glycero-beta-D-manno-Heptose 1,7-bisphosphate (R05646, EC 2.7.1.167). Catalysed by D-beta-D-heptose 7-phosphate kinase / D-beta-D-heptose 1-phosphate adenosyltransferase: hldE (CCOS191_0556).
(3) D-glycero-beta-D-manno-Heptose 1,7-bisphosphate => D-glycero-beta-D-manno-Heptose 1-phosphate. D-glycero-beta-D-manno-Heptose 1,7-bisphosphate + H2O <=> D-glycero-beta-D-manno-Heptose 1-phosphate + Orthophosphate (R05647, EC 3.1.3.82). Catalysed by D-glycero-D-manno-heptose 1,7-bisphosphate phosphatase: gmhB (CCOS191_0015).
(4) D-glycero-beta-D-manno-Heptose 1-phosphate => ADP-D-glycero-beta-D-manno-heptose. ATP + D-glycero-beta-D-manno-Heptose 1-phosphate <=> Diphosphate + ADP-D-glycero-beta-D-manno-heptose (R05644, EC 2.7.7.70). Catalysed by D-beta-D-heptose 7-phosphate kinase / D-beta-D-heptose 1-phosphate adenosyltransferase: hldE.
(5) ADP-D-glycero-beta-D-manno-heptose => ADP-L-glycero-beta-D-manno-heptose. Reaction R05176. No gene is listed for this step.

CDP-Tyv biosynthesis, Glc-1P => CDP-Par => CDP-Tyv (module M01029, partly present):
(1) D-Glucose 1-phosphate => CDP-glucose. CTP + D-Glucose 1-phosphate <=> Diphosphate + CDP-glucose (R00956, EC 2.7.7.33). Catalysed by glucose-1-phosphate cytidylyltransferase: rfbF (CCOS191_1480).
(2) CDP-glucose => CDP-4-dehydro-6-deoxy-D-glucose. CDP-glucose <=> CDP-4-dehydro-6-deoxy-D-glucose + H2O (R02426, EC 4.2.1.45). Catalysed by CDP-glucose 4,6-dehydratase: rfbG (CCOS191_1481).
(3) CDP-4-dehydro-6-deoxy-D-glucose => CDP-4-dehydro-3,6-dideoxy-D-glucose. CDP-4-dehydro-3,6-dideoxy-D-glucose + NAD+ + H2O <=> CDP-4-dehydro-6-deoxy-D-glucose + NADH + H+ (R03391, EC 1.17.1.1). Catalysed by CDP-4-dehydro-6-deoxyglucose reductase, E3: CCOS191_5111; CDP-4-dehydro-6-deoxyglucose reductase, E1: rfbH (CCOS191_1482). Alternatively: CDP-4-dehydro-3,6-dideoxy-D-glucose + NADP+ + H2O <=> CDP-4-dehydro-6-deoxy-D-glucose + NADPH + H+ (R03392, EC 1.17.1.1). Catalysed by CDP-4-dehydro-6-deoxyglucose reductase, E3: CCOS191_5111; CDP-4-dehydro-6-deoxyglucose reductase, E1: rfbH.
(4) CDP-4-dehydro-3,6-dideoxy-D-glucose => CDP-3,6-dideoxy-D-glucose. Reaction R04265. No gene is listed for this step.
(5) CDP-3,6-dideoxy-D-glucose => CDP-3,6-dideoxy-D-mannose. Reaction R04266. No gene is listed for this step.

GDP-DDmanHep biosynthesis, sedoheptulose-7P => GDP-DDmanHep (module M01028, partly present):
(1) Sedoheptulose 7-phosphate <=> D-glycero-alpha-D-manno-Heptose 7-phosphate (R09769, EC 5.3.1.28). Catalysed by D-sedoheptulose 7-phosphate isomerase: gmhA.
(2) D-glycero-alpha-D-manno-Heptose 7-phosphate => D-glycero-alpha-D-manno-Heptose 1,7-bisphosphate. Reaction R09770. No gene is listed for this step.
(3) D-glycero-alpha-D-manno-Heptose 1,7-bisphosphate => D-glycero-alpha-D-manno-Heptose 1-phosphate. D-glycero-alpha-D-manno-Heptose 1,7-bisphosphate + H2O <=> D-glycero-alpha-D-manno-Heptose 1-phosphate + Orthophosphate (R09771, EC 3.1.3.83). Catalysed by D-glycero-D-manno-heptose 1,7-bisphosphate phosphatase: gmhB.
(4) D-glycero-alpha-D-manno-Heptose 1-phosphate => GDP-D-glycero-alpha-D-manno-heptose. Reaction R09772. No gene is listed for this step.

Further reactions:
  UDP-glucuronate => UDP-D-xylose. UDP-glucuronate <=> UDP-D-xylose + CO2 (R01384, EC 4.1.1.35). Catalysed by UDP-glucuronate decarboxylase: CCOS191_1487.
  UDP-N-acetyl-alpha-D-glucosamine <=> UDP-N-acetyl-D-mannosamine (R00420, EC 5.1.3.14). Catalysed by UDP-N-acetylglucosamine 2-epimerase (non-hydrolysing): wecB (CCOS191_2137).
  UDP-glucose <=> UDP-alpha-D-galactose (R00291, EC 5.1.3.2). Catalysed by UDP-glucose 4-epimerase: CCOS191_4823.
  GDP-mannose => GDP-D-mannuronate. GDP-mannose + H2O + 2 NAD+ <=> GDP-D-mannuronate + 2 NADH + 2 H+ (R00880, EC 1.1.1.132). Catalysed by GDP-mannose 6-dehydrogenase: algD1 (CCOS191_0912), algD2 (CCOS191_2029).
  alpha-D-Glucose 6-phosphate <=> D-Fructose 6-phosphate (R13199, EC 5.3.1.9). Catalysed by glucose-6-phosphate isomerase: pgi2 (CCOS191_0705).
  N-Acetyl-D-glucosamine => N-Acetyl-alpha-D-glucosamine 1-phosphate. N-Acetyl-D-glucosamine + ATP <=> N-Acetyl-alpha-D-glucosamine 1-phosphate + ADP (R08968, EC 2.7.1.162, 2.7.1.-). Catalysed by N-acetylmuramate 1-kinase: CCOS191_4917.
  D-Fructose => D-Fructose 6-phosphate. ATP + D-Fructose <=> ADP + D-Fructose 6-phosphate (R00760, EC 2.7.1.4). Catalysed by fructokinase: CCOS191_3170.

Modules complete in this genome:
  CMP-KDO biosynthesis, ribulose-5P => CMP-KDO (M00063)
  UDP-Glc biosynthesis, Glc => UDP-Glc (M00549)
  dTDP-L-Rha biosynthesis, Glc-1P => dTDP-L-Rha (M00793)
  UDP-L-FucNAc biosynthesis, UDP-GlcNAc => UDP-L-FucNAc (M00923)
  UDP-GlcNAc biosynthesis, prokaryotes, Fru-6P => UDP-GlcNAc (M00909)
  UDP-MurNAc biosynthesis, Fru-6P => UDP-MurNAc (M00995)
  UDP-GlcA/GalA biosynthesis, UDP-Glc => UDP-GlcA => UDP-GalA (M00999)
  UDP-QuiNAc biosynthesis, UDP-GlcNAc => UDP-QuiNAc (M01009)
  UDP-MurNAc biosynthesis, anhMurNAc => UDP-MurNAc (M00996)
  GDP-Man biosynthesis, Fru-6P => GDP-Man (M01000)
